A KEGG organism pathway
Organism: Spiroplasma diminutum (Prokaryotes > Bacteria > Mycoplasmatota > Spiroplasma)
The steps and any description are KEGG's general ones. This genome's genes are matched to them by orthology.

## Reaction sequence 1 (genes listed for only part of it)
1) alpha-D-Glucose => alpha-D-Glucose 6-phosphate. ATP + alpha-D-Glucose <=> ADP + alpha-D-Glucose 6-phosphate (R01786, EC 2.7.1.2). Catalysed by glucokinase: glk (SDIMI_v3c01930), glk (SDIMI_v3c04140), SDIMI_v3c05610.
2) alpha-D-Glucose 6-phosphate => D-Glucose 1-phosphate. D-Glucose 1-phosphate <=> alpha-D-Glucose 6-phosphate (R00959, EC 5.4.2.2). Catalysed by phosphoglucomutase: manB (SDIMI_v3c02690).
3) D-Glucose 1-phosphate => UDP-glucose. Reaction R00289. No gene is listed for this step.

## Further reactions
* alpha-D-Glucose 6-phosphate <=> D-Fructose 6-phosphate (R13199, EC 5.3.1.9). Catalysed by glucose-6-phosphate isomerase: pgi (SDIMI_v3c06470).
* D-Fructose => D-Fructose 6-phosphate. ATP + D-Fructose <=> ADP + D-Fructose 6-phosphate (R00760, EC 2.7.1.4). Catalysed by fructokinase: scrK (SDIMI_v3c04920).

Name of this pathway: Biosynthesis of nucleotide sugars - Spiroplasma diminutum
KEGG pathway sdi01250
Class: Pathway map
